A KEGG organism pathway
Organism: Streptomyces sp. RPA4-5 (Prokaryotes > Bacteria > Actinomycetota > Streptomyces)
Projected from a reference pathway through KEGG orthologs, so not all of it need apply to this organism.

[Reaction sequence 1 (genes listed for only part of it)]
1) D-Glucose 1-phosphate => ADP-glucose. Reaction R00948. No gene is listed for this step.
2) ADP-glucose => Amylose. Reaction R02421. No gene is listed for this step.
3) Amylose <=> Starch (R02110, EC 2.4.1.18). Catalysed by 1,4-alpha-glucan branching enzyme: glgB (HEP86_27940).
4) Starch => Maltodextrin. Starch + n H2O <=> (n+1) Maltodextrin (R11261, EC 3.2.1.68). Catalysed by isoamylase: glgX (HEP86_28025), glgX (HEP86_31100).
5) Maltodextrin <=> 1-alpha-D-[(1->4)-alpha-D-Glucosyl](n-1)-alpha-D-glucopyranoside (R01824, EC 5.4.99.15). Catalysed by (1->4)-alpha-D-glucan 1-alpha-D-glucosylmutase: treY (HEP86_31090).
6) 1-alpha-D-[(1->4)-alpha-D-Glucosyl](n-1)-alpha-D-glucopyranoside => alpha,alpha-Trehalose. 1-alpha-D-[(1->4)-alpha-D-Glucosyl](n-1)-alpha-D-glucopyranoside + H2O <=> alpha,alpha-Trehalose + Maltodextrin (R11256, EC 3.2.1.141). Catalysed by maltooligosyltrehalose trehalohydrolase: treZ (HEP86_31065).

[Further reactions]
  D-Glucose 1-phosphate => UDP-glucose. UTP + D-Glucose 1-phosphate <=> Diphosphate + UDP-glucose (R00289, EC 2.7.7.9). Catalysed by UTP--glucose-1-phosphate uridylyltransferase: galU (HEP86_17280).
  Starch => D-Glucose 1-phosphate. Starch + Orthophosphate <=> Amylose + D-Glucose 1-phosphate (R02111, EC 2.4.1.1). Catalysed by pullulanase: pulA (HEP86_12385).
  D-Glucose => D-Glucose 6-phosphate. ATP + D-Glucose <=> ADP + D-Glucose 6-phosphate (R00299, EC 2.7.1.2). Catalysed by glucokinase: HEP86_07475, HEP86_11835, HEP86_24215, HEP86_32120.
  D-Glucose 6-phosphate <=> D-Fructose 6-phosphate (R00771, EC 5.3.1.9). Catalysed by glucose-6-phosphate isomerase: pgi (HEP86_10885).
  UDP-glucose + D-Glucose 6-phosphate => alpha,alpha'-Trehalose 6-phosphate. UDP-glucose + alpha-D-Glucose 6-phosphate <=> UDP + alpha,alpha'-Trehalose 6-phosphate (R02737, EC 2.4.1.15). Catalysed by trehalose 6-phosphate synthase: HEP86_24235.
  alpha,alpha'-Trehalose 6-phosphate => alpha,alpha-Trehalose. alpha,alpha'-Trehalose 6-phosphate + H2O <=> alpha,alpha-Trehalose + Orthophosphate (R02778, EC 3.1.3.12). Catalysed by trehalose 6-phosphate phosphatase: otsB (HEP86_24230).
  alpha,alpha-Trehalose => alpha,alpha'-Trehalose 6-phosphate. alpha,alpha-Trehalose + Protein N(pi)-phospho-L-histidine <=> alpha,alpha'-Trehalose 6-phosphate + Protein histidine (R02780, EC 2.7.1.201). Catalysed by sugar PTS system EIIA component: HEP86_06420.
  alpha-Maltose 1-phosphate => Amylose. alpha-Maltose 1-phosphate + Amylose(n) <=> Orthophosphate + Amylose(n+2) (R09994, EC 2.4.99.16). Catalysed by starch synthase (maltosyl-transferring): HEP86_27955.
  Cellobiose => D-Glucose. Cellobiose + H2O <=> 2 D-Glucose (R00306, EC 3.2.1.21). Catalysed by beta-glucosidase: HEP86_14100.
  6-Phospho-beta-D-glucosyl-(1,4)-D-glucose => D-Glucose 6-phosphate + D-Glucose. 6-Phospho-beta-D-glucosyl-(1,4)-D-glucose + H2O <=> D-Glucose + D-Glucose 6-phosphate (R00839, EC 3.2.1.86). Catalysed by 6-phospho-beta-glucosidase: HEP86_14150, HEP86_14720.
  Cellulose => Cellodextrin. Cellulose + H2O <=> Cellulose + Cellodextrin (R11307, EC 3.2.1.4). Catalysed by endoglucanase: HEP86_15585, HEP86_38850.
  Cellodextrin => Cellobiose + D-Glucose. Cellodextrin + (n-2) H2O <=> (n-2) D-Glucose + Cellobiose (R02887, EC 3.2.1.21). Catalysed by beta-glucosidase: HEP86_14100.
  Cellodextrin <=> Cellobiose (R11308, EC 3.2.1.4). Catalysed by endoglucanase: HEP86_15585, HEP86_38850.
  Starch <=> Dextrin + Maltose (R02112, EC 3.2.1.1). Catalysed by alpha-amylase: HEP86_34710; maltose alpha-D-glucosyltransferase / alpha-amylase: treS (HEP86_27950).
  Maltose => D-Glucose. Maltose + H2O <=> 2 D-Glucose (R00028, EC 3.2.1.20). Catalysed by alpha-glucosidase: HEP86_00740, HEP86_12425, HEP86_12445, HEP86_31315.
  Maltose <=> alpha,alpha-Trehalose (R01557, EC 5.4.99.16). Catalysed by maltose alpha-D-glucosyltransferase / alpha-amylase: treS.
  Maltose => Maltose 6'-phosphate. Protein N(pi)-phospho-L-histidine + Maltose <=> Protein histidine + Maltose 6'-phosphate (R04111, EC 2.7.1.208). Catalysed by sugar PTS system EIIA component: HEP86_06420.
  Maltose => alpha-Maltose 1-phosphate. ATP + Maltose <=> ADP + alpha-Maltose 1-phosphate (R09945, EC 2.7.1.175). Catalysed by maltokinase: HEP86_27945.
  Maltodextrin => Maltose. Maltodextrin + H2O <=> Maltose (R11262, EC 3.2.1.1). Catalysed by alpha-amylase: HEP86_34710; maltose alpha-D-glucosyltransferase / alpha-amylase: treS.
  Sucrose => D-Glucose + D-Fructose. Sucrose + H2O <=> D-Fructose + D-Glucose (R00801, EC 3.2.1.20). Catalysed by alpha-glucosidase: HEP86_00740, HEP86_12425, HEP86_12445, HEP86_31315.
  D-Fructose => D-Fructose 6-phosphate. ATP + D-Fructose <=> ADP + D-Fructose 6-phosphate (R00760, EC 2.7.1.4). Catalysed by fructokinase: HEP86_10965.
  Sucrose => Sucrose 6-phosphate. Sucrose + Protein N(pi)-phospho-L-histidine <=> Sucrose 6-phosphate + Protein histidine (R00811, EC 2.7.1.211). Catalysed by sucrose PTS system EIIBCA or EIIBC component: HEP86_24300.
  beta-D-Glucoside => D-Glucose. beta-D-Glucoside + H2O <=> D-Glucose + ROH (R03527, EC 3.2.1.21). Catalysed by beta-glucosidase: HEP86_14100.

[Compounds on the reference map, across all species]
UDP-glucose; D-Glucose; D-Fructose 6-phosphate; Sucrose; D-Glucose 6-phosphate; D-Fructose; D-Glucose 1-phosphate; Cellobiose; Maltose; Isomaltose; Starch; Dextran; GDP-glucose; ADP-glucose; CDP-glucose; beta-D-Glucose 1-phosphate; alpha,alpha'-Trehalose 6-phosphate; Amylose; Dextrin; Cellulose; beta-D-Glucoside; 1,3-beta-D-Glucan; Cyclomaltodextrin; alpha,alpha-Trehalose; alpha-D-Glucose 1,6-bisphosphate; Levanbiose; Cellodextrin; Maltodextrin; Sucrose 6'-phosphate; Maltose 6'-phosphate; (2,1-beta-D-Fructosyl)n; 6-Phospho-beta-D-glucosyl-(1,4)-D-glucose; 3-Ketosucrose; Levan; 1-alpha-D-[(1->4)-alpha-D-Glucosyl](n-1)-alpha-D-glucopyranoside; Sucrose 6-phosphate; alpha-Maltose 1-phosphate

The pathway described above: Starch and sucrose metabolism - Streptomyces sp. RPA4-5
KEGG pathway srpa00500
Class: Metabolism > Carbohydrate metabolism

[Related pathways]
  Glycolysis / Gluconeogenesis; Mycolic acid biosynthesis; Amino sugar and nucleotide sugar metabolism
